# Cardiolipin Biosynthesis CL(18:2(9Z,12Z)/18:0/20:4(5Z,8Z,11Z,14Z)/14:0) (SMP0217319)

Organism: Homo sapiens
Category: Metabolic

## Description
Cardiolipin (CL) is an important component of the inner mitochondrial membrane where it constitutes about 20% of the total lipid composition. It is essential for the optimal function of numerous enzymes that are involved in mitochondrial energy metabolism (Wikipedia). Cardiolipin biosynthesis occurs mainly in the mitochondria, but there also exists an alternative synthesis route for CDP-diacylglycerol that takes place in the endoplasmic reticulum. This second route may supplement this pathway. All membrane-localized enzymes are coloured dark green in the image. First, dihydroxyacetone phosphate (or glycerone phosphate) from glycolysis is used by the cytosolic enzyme glycerol-3-phosphate dehydrogenase [NAD(+)] to synthesize sn-glycerol 3-phosphate. Second, the mitochondrial outer membrane enzyme glycerol-3-phosphate acyltransferase esterifies an acyl-group to the sn-1 position of sn-glycerol 3-phosphate to form 1-acyl-sn-glycerol 3-phosphate (lysophosphatidic acid or LPA). Third, the enzyme 1-acyl-sn-glycerol-3-phosphate acyltransferase converts LPA into phosphatidic acid (PA or 1,2-diacyl-sn-glycerol 3-phosphate) by esterifying an acyl-group to the sn-2 position of the glycerol backbone. PA is then transferred to the inner mitochondrial membrane to continue cardiolipin synthesis. Fourth, magnesium-dependent phosphatidate cytidylyltransferase catalyzes the conversion of PA into CDP-diacylglycerol. Fifth, CDP-diacylglycerol--glycerol-3-phosphate 3-phosphatidyltransferase synthesizes phosphatidylglycerophosphate (PGP). Sixth, phosphatidylglycerophosphatase and protein-tyrosine phosphatase dephosphorylates PGP to form phosphatidylglycerol (PG). Last, cardiolipin synthase catalyzes the synthesis of cardiolipin by transferring a phosphatidyl group from a second CDP-diacylglycerol to PG. It requires a divalent metal cation cofactor.

## References
PMID 16678169, PMID 21173190, PMID 22409430, PMID 18238778, PMID 16460752, PMID 24549054, PMID 7772607, PMID 14702039, PMID 17974005